D-Alanine metabolism in Chitinophaga pinensis (strain ATCC 43595 / DSM 2588 / NCIB 11800 / UQM 2034)
Subsystem of Path2Models BMID000000140524, a genome-scale metabolic model of Chitinophaga pinensis (strain ATCC 43595 / DSM 2588 / NCIB 11800 / UQM 2034). It holds 2 reactions and 7 genes.
The model assigns no subsystems; reactions are grouped by the KEGG pathway of their KEGG reaction, so a group may be only a fragment of its pathway. Arrows are two-way because the pipeline did not curate directions.

- H(+) + D-alanyl-D-alanine + ADP + phosphate <=> 2 D-alanine zwitterion + ATP in the intracellular. D-alanine:D-alanine ligase (ADP-forming) (EC 6.3.2.4), encoded by Cpin_5946 or MetaCyc_GHYR_6030_MONOMER.
- D-alanine zwitterion <=> L-alanine zwitterion in the intracellular. alanine racemase (EC 5.1.1.1), encoded by Cpin_0233 or MetaCyc_GHYR_240_MONOMER or MetaCyc_GHYR_6195_MONOMER or MetaCyc_GHYR_6375_MONOMER or MetaCyc_GHYR_7096_MONOMER.

Genes: Cpin_5946, MetaCyc_GHYR_6030_MONOMER, Cpin_0233, MetaCyc_GHYR_240_MONOMER, MetaCyc_GHYR_6195_MONOMER, MetaCyc_GHYR_6375_MONOMER, MetaCyc_GHYR_7096_MONOMER